Alanine, aspartate and glutamate metabolism in an organism or community that the file does not name
Subsystem of S12_minglc_871_04-11-2021 (andreas-wagner-uzh/community-assembly-2022), a genome-scale metabolic model of an organism or community that the file does not name. It holds 4 reactions.
The model file names no subsystems; reactions are grouped by the subsystem or pathway that their identifiers have in BiGG, VMH, KEGG or MetaCyc, so a group may be only a fragment of its pathway.

1. L-1-Pyrroline-5-carboxylate:NAD+ oxidoreductase
   2 H2O + NADP + 1pyr5c → NADPH + L-Glutamate + H+  (cytosol)

2. N-Acetyl-L-aspartate amidohydrolase
   H2O + N-Acetyl-L-aspartate → Acetate + L-Aspartate  (cytosol)

3. L-Aspartate:ammonia ligase (AMP-forming)
   ATP + NH3 + L-Aspartate → PPi + AMP + L-Asparagine  (cytosol)

4. L-Alanine:glyoxylate aminotransferase
   L-Alanine + glx → Pyruvate + Glycine  (cytosol)